ecModel_batch (SysBioChalmers/EnzymeConstrained_humanModels): Reactions with no subsystem (part 2 of 8)
Organism: Homo sapiens
3247 reactions and 3247 genes.

- 58.9261 prot_pool -> prot_O95954 in the extracellular. draw_prot_O95954, encoded by FTCD.
- 19.4707 prot_pool -> prot_O95989 in the extracellular. draw_prot_O95989, encoded by NUDT3.
- 31.7447 prot_pool -> prot_O95992 in the extracellular. draw_prot_O95992, encoded by CH25H.
- 21.0991 prot_pool -> prot_O95998 in the extracellular. draw_prot_O95998, encoded by IL18BP.
- 20.7765 prot_pool -> prot_O96000 in the extracellular. draw_prot_O96000, encoded by NDUFB10.
- 20.9438 prot_pool -> prot_O96007 in the extracellular. draw_prot_O96007, encoded by MOCS2.
- 45.3862 prot_pool -> prot_O96009 in the extracellular. draw_prot_O96009, encoded by NAPSA.
- 64.0718 prot_pool -> prot_O96013 in the extracellular. draw_prot_O96013, encoded by PAK4.
- 60.9142 prot_pool -> prot_O96017 in the extracellular. draw_prot_O96017, encoded by CHEK2.
- 41.5366 prot_pool -> prot_O96024 in the extracellular. draw_prot_O96024, encoded by ENSG00000206285.
- 152.257 prot_pool -> prot_O96028 in the extracellular. draw_prot_O96028, encoded by NSD2.
- 42.7173 prot_pool -> prot_P00156 in the extracellular. draw_prot_P00156, encoded by MT-CYB.
- 39.8541 prot_pool -> prot_P00325 in the extracellular. draw_prot_P00325, encoded by ADH1B.
- 39.8671 prot_pool -> prot_P00326 in the extracellular. draw_prot_P00326, encoded by ADH1C.
- 36.6884 prot_pool -> prot_P00338 in the extracellular. draw_prot_P00338, encoded by LDHA.
- 54.8612 prot_pool -> prot_P00352 in the extracellular. draw_prot_P00352, encoded by ALDH1A1.
- 61.3973 prot_pool -> prot_P00367 in the extracellular. draw_prot_P00367, encoded by GLUD1.
- 21.4525 prot_pool -> prot_P00374 in the extracellular. draw_prot_P00374, encoded by DHFR.
- 34.2347 prot_pool -> prot_P00387 in the extracellular. draw_prot_P00387, encoded by CYB5R3.
- 56.2565 prot_pool -> prot_P00390 in the extracellular. draw_prot_P00390, encoded by GSR.
- 57.0409 prot_pool -> prot_P00395 in the extracellular. draw_prot_P00395, encoded by MT-CO1.
- 25.5648 prot_pool -> prot_P00403 in the extracellular. draw_prot_P00403, encoded by MT-CO2.
- 29.9504 prot_pool -> prot_P00414 in the extracellular. draw_prot_P00414, encoded by MT-CO3.
- 51.8615 prot_pool -> prot_P00439 in the extracellular. draw_prot_P00439, encoded by PAH.
- 15.9355 prot_pool -> prot_P00441 in the extracellular. draw_prot_P00441, encoded by SOD1.
- 122.204 prot_pool -> prot_P00450 in the extracellular. draw_prot_P00450, encoded by CP.
- 39.9347 prot_pool -> prot_P00480 in the extracellular. draw_prot_P00480, encoded by OTC.
- 83.2664 prot_pool -> prot_P00488 in the extracellular. draw_prot_P00488, encoded by F13A1.
- 32.1176 prot_pool -> prot_P00491 in the extracellular. draw_prot_P00491, encoded by PNP.
- 24.5791 prot_pool -> prot_P00492 in the extracellular. draw_prot_P00492, encoded by HPRT1.
- 47.5172 prot_pool -> prot_P00505 in the extracellular. draw_prot_P00505, encoded by GOT2.
- 122.872 prot_pool -> prot_P00519 in the extracellular. draw_prot_P00519, encoded by ABL1.
- 134.276 prot_pool -> prot_P00533 in the extracellular. draw_prot_P00533, encoded by EGFR.
- 37.8194 prot_pool -> prot_P00540 in the extracellular. draw_prot_P00540, encoded by MOS.
- 44.6142 prot_pool -> prot_P00558 in the extracellular. draw_prot_P00558, encoded by PGK1.
- 21.6346 prot_pool -> prot_P00568 in the extracellular. draw_prot_P00568, encoded by AK1.
- 16.2247 prot_pool -> prot_P00709 in the extracellular. draw_prot_P00709, encoded by LALBA.
- 70.0362 prot_pool -> prot_P00734 in the extracellular. draw_prot_P00734, encoded by F2.
- 90.568 prot_pool -> prot_P00747 in the extracellular. draw_prot_P00747, encoded by PLG.
- 40.764 prot_pool -> prot_P00813 in the extracellular. draw_prot_P00813, encoded by ADA.
- 24.8171 prot_pool -> prot_P00846 in the extracellular. draw_prot_P00846, encoded by MT-ATP6.
- 28.8699 prot_pool -> prot_P00915 in the extracellular. draw_prot_P00915, encoded by CA1.
- 29.2457 prot_pool -> prot_P00918 in the extracellular. draw_prot_P00918, encoded by CA2.
- 46.5298 prot_pool -> prot_P00966 in the extracellular. draw_prot_P00966, encoded by ASS1.
- 53.1538 prot_pool -> prot_P01019 in the extracellular. draw_prot_P01019, encoded by AGT.
- 30.7775 prot_pool -> prot_P02647 in the extracellular. draw_prot_P02647, encoded by APOA1.
- 11.1748 prot_pool -> prot_P02652 in the extracellular. draw_prot_P02652, encoded by APOA2.
- 23.0098 prot_pool -> prot_P02753 in the extracellular. draw_prot_P02753, encoded by RBP4.
- 52.9631 prot_pool -> prot_P02774 in the extracellular. draw_prot_P02774, encoded by GC.
- 21.2254 prot_pool -> prot_P02794 in the extracellular. draw_prot_P02794, encoded by FTH1.
- 35.6603 prot_pool -> prot_P03886 in the extracellular. draw_prot_P03886, encoded by MT-ND1.
- 38.9607 prot_pool -> prot_P03891 in the extracellular. draw_prot_P03891, encoded by MT-ND2.
- 13.186 prot_pool -> prot_P03897 in the extracellular. draw_prot_P03897, encoded by MT-ND3.
- 10.7411 prot_pool -> prot_P03901 in the extracellular. draw_prot_P03901, encoded by MT-ND4L.
- 51.5806 prot_pool -> prot_P03905 in the extracellular. draw_prot_P03905, encoded by MT-ND4.
- 67.026 prot_pool -> prot_P03915 in the extracellular. draw_prot_P03915, encoded by MT-ND5.
- 18.6219 prot_pool -> prot_P03923 in the extracellular. draw_prot_P03923, encoded by MT-ND6.
- 7.9916 prot_pool -> prot_P03928 in the extracellular. draw_prot_P03928, encoded by MT-ATP8.
- 97.4753 prot_pool -> prot_P04035 in the extracellular. draw_prot_P04035, encoded by HMGCR.
- 59.7555 prot_pool -> prot_P04040 in the extracellular. draw_prot_P04040, encoded by CAT.
- 73.051 prot_pool -> prot_P04049 in the extracellular. draw_prot_P04049, encoded by RAF1.
- 16.3596 prot_pool -> prot_P04054 in the extracellular. draw_prot_P04054, encoded by PLA2G1B.
- 59.7158 prot_pool -> prot_P04062 in the extracellular. draw_prot_P04062, encoded by GBA1.
- 53.6883 prot_pool -> prot_P04066 in the extracellular. draw_prot_P04066, encoded by FUCA1.
- 39.4196 prot_pool -> prot_P04075 in the extracellular. draw_prot_P04075, encoded by ALDOA.
- 24.7218 prot_pool -> prot_P04179 in the extracellular. draw_prot_P04179, encoded by SOD2.
- 49.5775 prot_pool -> prot_P04180 in the extracellular. draw_prot_P04180, encoded by LCAT.
- 48.5343 prot_pool -> prot_P04181 in the extracellular. draw_prot_P04181, encoded by OAT.
- 25.4685 prot_pool -> prot_P04183 in the extracellular. draw_prot_P04183, encoded by TK1.
- 36.0528 prot_pool -> prot_P04406 in the extracellular. draw_prot_P04406, encoded by GAPDH.
- 51.6576 prot_pool -> prot_P04424 in the extracellular. draw_prot_P04424, encoded by ASL.
- 137.91 prot_pool -> prot_P04626 in the extracellular. draw_prot_P04626, encoded by ERBB2.
- 87.4965 prot_pool -> prot_P04629 in the extracellular. draw_prot_P04629, encoded by NTRK1.
- 57.7672 prot_pool -> prot_P04745 in the extracellular. draw_prot_P04745, encoded by AMY1B.
- 57.7062 prot_pool -> prot_P04746 in the extracellular. draw_prot_P04746, encoded by AMY2A.
- 58.1648 prot_pool -> prot_P04798 in the extracellular. draw_prot_P04798, encoded by CYP1A1.
- 35.7157 prot_pool -> prot_P04818 in the extracellular. draw_prot_P04818, encoded by TYMS.
- 68.5686 prot_pool -> prot_P04843 in the extracellular. draw_prot_P04843, encoded by RPN1.
- 69.2832 prot_pool -> prot_P04844 in the extracellular. draw_prot_P04844, encoded by RPN2.
- 112.895 prot_pool -> prot_P05023 in the extracellular. draw_prot_P05023, encoded by ATP1A1.
- 35.0608 prot_pool -> prot_P05026 in the extracellular. draw_prot_P05026, encoded by ATP1B1.
- 39.4726 prot_pool -> prot_P05062 in the extracellular. draw_prot_P05062, encoded by ALDOB.
- 34.7346 prot_pool -> prot_P05089 in the extracellular. draw_prot_P05089, encoded by ARG1.
- 56.3807 prot_pool -> prot_P05091 in the extracellular. draw_prot_P05091, encoded by ALDH2.
- 57.37 prot_pool -> prot_P05093 in the extracellular. draw_prot_P05093, encoded by CYP17A1.
- 60.1017 prot_pool -> prot_P05108 in the extracellular. draw_prot_P05108, encoded by CYP11A1.
- 78.4471 prot_pool -> prot_P05129 in the extracellular. draw_prot_P05129, encoded by PRKCG.
- 75.5097 prot_pool -> prot_P05160 in the extracellular. draw_prot_P05160, encoded by F13B.
- 83.8681 prot_pool -> prot_P05164 in the extracellular. draw_prot_P05164, encoded by MPO.
- 80.0583 prot_pool -> prot_P05165 in the extracellular. draw_prot_P05165, encoded by PCCA.
- 58.2152 prot_pool -> prot_P05166 in the extracellular. draw_prot_P05166, encoded by PCCB.
- 58.2938 prot_pool -> prot_P05177 in the extracellular. draw_prot_P05177, encoded by CYP1A2.
- 56.8484 prot_pool -> prot_P05181 in the extracellular. draw_prot_P05181, encoded by CYP2E1.
- 57.3042 prot_pool -> prot_P05186 in the extracellular. draw_prot_P05186, encoded by ALPL.
- 57.9534 prot_pool -> prot_P05187 in the extracellular. draw_prot_P05187, encoded by ALPP.
- 14.8578 prot_pool -> prot_P05413 in the extracellular. draw_prot_P05413, encoded by FABP3.
- 44.3955 prot_pool -> prot_P05423 in the extracellular. draw_prot_P05423, encoded by POLR3D.
- 14.2766 prot_pool -> prot_P05496 in the extracellular. draw_prot_P05496, encoded by ATP5MC1.
- 76.8681 prot_pool -> prot_P05771 in the extracellular. draw_prot_P05771, encoded by PRKCB.
- 40.7866 prot_pool -> prot_P06132 in the extracellular. draw_prot_P06132, encoded by UROD.
- 60.5119 prot_pool -> prot_P06133 in the extracellular. draw_prot_P06133, encoded by UGT2B4.
- 156.331 prot_pool -> prot_P06213 in the extracellular. draw_prot_P06213, encoded by INSR.
- 58 prot_pool -> prot_P06239 in the extracellular. draw_prot_P06239, encoded by LCK.
- 60.7612 prot_pool -> prot_P06241 in the extracellular. draw_prot_P06241, encoded by FYN.
- 68.4171 prot_pool -> prot_P06276 in the extracellular. draw_prot_P06276, encoded by BCHE.
- 48.7665 prot_pool -> prot_P06280 in the extracellular. draw_prot_P06280, encoded by GLA.
- 34.0951 prot_pool -> prot_P06493 in the extracellular. draw_prot_P06493, encoded by CDK1.
- 56.5594 prot_pool -> prot_P06576 in the extracellular. draw_prot_P06576, encoded by ATP5F1B.
- 43.1006 prot_pool -> prot_P06732 in the extracellular. draw_prot_P06732, encoded by CKM.
- 47.1684 prot_pool -> prot_P06733 in the extracellular. draw_prot_P06733, encoded by ENO1.
- 97.1475 prot_pool -> prot_P06737 in the extracellular. draw_prot_P06737, encoded by PYGL.
- 63.1464 prot_pool -> prot_P06744 in the extracellular. draw_prot_P06744, encoded by GPI.
- 38.1772 prot_pool -> prot_P06746 in the extracellular. draw_prot_P06746, encoded by POLB.
- 53.1619 prot_pool -> prot_P06858 in the extracellular. draw_prot_P06858, encoded by LPL.
- 60.7021 prot_pool -> prot_P06865 in the extracellular. draw_prot_P06865, encoded by HEXA.
- 28.8893 prot_pool -> prot_P06870 in the extracellular. draw_prot_P06870, encoded by KLK1.
- 45.2372 prot_pool -> prot_P07098 in the extracellular. draw_prot_P07098, encoded by LIPF.
- 52.9482 prot_pool -> prot_P07099 in the extracellular. draw_prot_P07099, encoded by EPHX1.
- 58.5998 prot_pool -> prot_P07101 in the extracellular. draw_prot_P07101, encoded by TH.
- 14.2081 prot_pool -> prot_P07148 in the extracellular. draw_prot_P07148, encoded by FABP1.
- 36.6381 prot_pool -> prot_P07195 in the extracellular. draw_prot_P07195, encoded by LDHB.
- 102.962 prot_pool -> prot_P07202 in the extracellular. draw_prot_P07202, encoded by TPO.
- 22.088 prot_pool -> prot_P07203 in the extracellular. draw_prot_P07203, encoded by GPX1.
- 44.7957 prot_pool -> prot_P07205 in the extracellular. draw_prot_P07205, encoded by PGK2.
- 57.1156 prot_pool -> prot_P07237 in the extracellular. draw_prot_P07237, encoded by P4HB.
- 11.2607 prot_pool -> prot_P07311 in the extracellular. draw_prot_P07311, encoded by ACYP1.
- 39.8583 prot_pool -> prot_P07327 in the extracellular. draw_prot_P07327, encoded by ADH1A.
- 93.4959 prot_pool -> prot_P07332 in the extracellular. draw_prot_P07332, encoded by FES.
- 107.983 prot_pool -> prot_P07333 in the extracellular. draw_prot_P07333, encoded by CSF1R.
- 44.5518 prot_pool -> prot_P07339 in the extracellular. draw_prot_P07339, encoded by CTSD.
- 29.5571 prot_pool -> prot_P07451 in the extracellular. draw_prot_P07451, encoded by CA3.
- 58.1121 prot_pool -> prot_P07602 in the extracellular. draw_prot_P07602, encoded by PSAP.
- 63.1107 prot_pool -> prot_P07686 in the extracellular. draw_prot_P07686, encoded by HEXB.
- 37.5637 prot_pool -> prot_P07711 in the extracellular. draw_prot_P07711, encoded by CTSL.
- 30.0049 prot_pool -> prot_P07738 in the extracellular. draw_prot_P07738, encoded by BPGM.
- 19.6076 prot_pool -> prot_P07741 in the extracellular. draw_prot_P07741, encoded by APRT.
- 170.589 prot_pool -> prot_P07814 in the extracellular. draw_prot_P07814, encoded by EPRS1.
- 37.8212 prot_pool -> prot_P07858 in the extracellular. draw_prot_P07858, encoded by CTSB.
- 36.311 prot_pool -> prot_P07864 in the extracellular. draw_prot_P07864, encoded by LDHC.
- 43.3629 prot_pool -> prot_P07902 in the extracellular. draw_prot_P07902, encoded by GALT.
- 10.7386 prot_pool -> prot_P07919 in the extracellular. draw_prot_P07919, encoded by UQCRH.
- 60.8005 prot_pool -> prot_P07947 in the extracellular. draw_prot_P07947, encoded by YES1.
- 58.5735 prot_pool -> prot_P07948 in the extracellular. draw_prot_P07948, encoded by LYN.
- 124.318 prot_pool -> prot_P07949 in the extracellular. draw_prot_P07949, encoded by RET.
- 54.6365 prot_pool -> prot_P07954 in the extracellular. draw_prot_P07954, encoded by FH.
- 154.792 prot_pool -> prot_P08069 in the extracellular. draw_prot_P08069, encoded by IGF1R.
- 141.477 prot_pool -> prot_P08183 in the extracellular. draw_prot_P08183, encoded by ABCB1.
- 67.9935 prot_pool -> prot_P08195 in the extracellular. draw_prot_P08195, encoded by SLC3A2.
- 74.7311 prot_pool -> prot_P08236 in the extracellular. draw_prot_P08236, encoded by GUSB.
- 85.1817 prot_pool -> prot_P08237 in the extracellular. draw_prot_P08237, encoded by PFKM.
- 64.3692 prot_pool -> prot_P08243 in the extracellular. draw_prot_P08243, encoded by ASNS.
- 25.6308 prot_pool -> prot_P08263 in the extracellular. draw_prot_P08263, encoded by GSTA1.
- 25.8508 prot_pool -> prot_P08294 in the extracellular. draw_prot_P08294, encoded by SOD3.
- 28.8371 prot_pool -> prot_P08311 in the extracellular. draw_prot_P08311, encoded by CTSG.
- 40.2213 prot_pool -> prot_P08319 in the extracellular. draw_prot_P08319, encoded by ADH4.
- 39.3298 prot_pool -> prot_P08397 in the extracellular. draw_prot_P08397, encoded by HMBS.
- 43.2953 prot_pool -> prot_P08559 in the extracellular. draw_prot_P08559, encoded by PDHA1.
- 35.4219 prot_pool -> prot_P08574 in the extracellular. draw_prot_P08574, encoded by CYC1.
- 147.252 prot_pool -> prot_P08575 in the extracellular. draw_prot_P08575, encoded by PTPRC.
- 155.54 prot_pool -> prot_P08581 in the extracellular. draw_prot_P08581, encoded by MET.
- 59.5993 prot_pool -> prot_P08631 in the extracellular. draw_prot_P08631, encoded by HCK.
- 57.3426 prot_pool -> prot_P08684 in the extracellular. draw_prot_P08684, encoded by CYP3A4.
- 55.887 prot_pool -> prot_P08686 in the extracellular. draw_prot_P08686, encoded by ENSG00000198457.
- 65.4917 prot_pool -> prot_P08842 in the extracellular. draw_prot_P08842, encoded by STS.
- 263.912 prot_pool -> prot_P08922 in the extracellular. draw_prot_P08922, encoded by ROS1.
- 47.2681 prot_pool -> prot_P09104 in the extracellular. draw_prot_P09104, encoded by ENO2.
- 44.2917 prot_pool -> prot_P09110 in the extracellular. draw_prot_P09110, encoded by ACAA1.
- 69.0644 prot_pool -> prot_P09172 in the extracellular. draw_prot_P09172, encoded by DBH.
- 25.6637 prot_pool -> prot_P09210 in the extracellular. draw_prot_P09210, encoded by GSTA2.
- 23.3556 prot_pool -> prot_P09211 in the extracellular. draw_prot_P09211, encoded by GSTP1.
- 25.7893 prot_pool -> prot_P09417 in the extracellular. draw_prot_P09417, encoded by QDPR.
- 15.85 prot_pool -> prot_P09455 in the extracellular. draw_prot_P09455, encoded by RBP1.
- 36.8421 prot_pool -> prot_P09467 in the extracellular. draw_prot_P09467, encoded by FBP1.
- 25.7115 prot_pool -> prot_P09488 in the extracellular. draw_prot_P09488, encoded by GSTM1.
- 47.5781 prot_pool -> prot_P09543 in the extracellular. draw_prot_P09543, encoded by CNP.
- 32.8183 prot_pool -> prot_P09601 in the extracellular. draw_prot_P09601, encoded by HMOX1.
- 123.967 prot_pool -> prot_P09619 in the extracellular. draw_prot_P09619, encoded by PDGFRB.
- 54.1766 prot_pool -> prot_P09622 in the extracellular. draw_prot_P09622, encoded by DLD.
- 37.3932 prot_pool -> prot_P09668 in the extracellular. draw_prot_P09668, encoded by CTSH.
- 8.78138 prot_pool -> prot_P09669 in the extracellular. draw_prot_P09669, encoded by COX6C.
- 59.478 prot_pool -> prot_P09769 in the extracellular. draw_prot_P09769, encoded by FGR.
- 218.585 prot_pool -> prot_P09848 in the extracellular. draw_prot_P09848, encoded by LCT.
- 113.083 prot_pool -> prot_P09874 in the extracellular. draw_prot_P09874, encoded by PARP1.
- 165.911 prot_pool -> prot_P09884 in the extracellular. draw_prot_P09884, encoded by POLA1.
- 77.9824 prot_pool -> prot_P09917 in the extracellular. draw_prot_P09917, encoded by ALOX5.
- 56.8117 prot_pool -> prot_P09923 in the extracellular. draw_prot_P09923, encoded by ALPI.
- 69.2845 prot_pool -> prot_P09960 in the extracellular. draw_prot_P09960, encoded by LTA4H.
- 39.4555 prot_pool -> prot_P09972 in the extracellular. draw_prot_P09972, encoded by ALDOC.
- 62.9241 prot_pool -> prot_P0C1S8 in the extracellular. draw_prot_P0C1S8, encoded by WEE2.
- 65.702 prot_pool -> prot_P0C7M7 in the extracellular. draw_prot_P0C7M7, encoded by ACSM4.
- 41.8945 prot_pool -> prot_P0C7U3 in the extracellular. draw_prot_P0C7U3, encoded by ZDHHC11B.
- 87.9771 prot_pool -> prot_P0C869 in the extracellular. draw_prot_P0C869, encoded by PLA2G4B.
- 27.5059 prot_pool -> prot_P0CG29 in the extracellular. draw_prot_P0CG29, encoded by ENSG00000277897.
- 27.5068 prot_pool -> prot_P0CG30 in the extracellular. draw_prot_P0CG30, encoded by GSTT2B.
- 34.1959 prot_pool -> prot_P0DMM9 in the extracellular. draw_prot_P0DMM9, encoded by SULT1A3.
- 34.1959 prot_pool -> prot_P0DMN0 in the extracellular. draw_prot_P0DMN0, encoded by SULT1A4.
- 18.1654 prot_pool -> prot_P0DN37 in the extracellular. draw_prot_P0DN37, encoded by PPIAL4G.
- 16.8374 prot_pool -> prot_P0DP23 in the extracellular. draw_prot_P0DP23, encoded by CALM1.
- 16.8374 prot_pool -> prot_P0DP24 in the extracellular. draw_prot_P0DP24, encoded by CALM2.
- 16.8374 prot_pool -> prot_P0DP25 in the extracellular. draw_prot_P0DP25, encoded by CALM3.
- 7.57906 prot_pool -> prot_P10176 in the extracellular. draw_prot_P10176, encoded by COX8A.
- 105.323 prot_pool -> prot_P10253 in the extracellular. draw_prot_P10253, encoded by GAA.
- 67.5849 prot_pool -> prot_P10398 in the extracellular. draw_prot_P10398, encoded by ARAF.
- 68.9962 prot_pool -> prot_P10515 in the extracellular. draw_prot_P10515, encoded by DLAT.
- 212.877 prot_pool -> prot_P10586 in the extracellular. draw_prot_P10586, encoded by PTPRF.
- 11.7373 prot_pool -> prot_P10599 in the extracellular. draw_prot_P10599, encoded by TXN.
- 13.6956 prot_pool -> prot_P10606 in the extracellular. draw_prot_P10606, encoded by COX5B.
- 54.4655 prot_pool -> prot_P10619 in the extracellular. draw_prot_P10619, encoded by CTSA.
- 17.5985 prot_pool -> prot_P10620 in the extracellular. draw_prot_P10620, encoded by MGST1.
- 55.8241 prot_pool -> prot_P10632 in the extracellular. draw_prot_P10632, encoded by CYP2C8.
- 55.769 prot_pool -> prot_P10635 in the extracellular. draw_prot_P10635, encoded by CYP2D6.
- 42.9813 prot_pool -> prot_P10644 in the extracellular. draw_prot_P10644, encoded by PRKAR1A.
- 57.3766 prot_pool -> prot_P10696 in the extracellular. draw_prot_P10696, encoded by ALPG.
- 109.863 prot_pool -> prot_P10721 in the extracellular. draw_prot_P10721, encoded by KIT.
- 135.362 prot_pool -> prot_P10745 in the extracellular. draw_prot_P10745, encoded by RBP3.
- 28.6274 prot_pool -> prot_P10746 in the extracellular. draw_prot_P10746, encoded by UROS.
- 31.4624 prot_pool -> prot_P10768 in the extracellular. draw_prot_P10768, encoded by ESD.
- 30.8548 prot_pool -> prot_P11086 in the extracellular. draw_prot_P11086, encoded by PNMT.
- 48.3439 prot_pool -> prot_P11117 in the extracellular. draw_prot_P11117, encoded by ACP2.
- 55.9139 prot_pool -> prot_P11150 in the extracellular. draw_prot_P11150, encoded by LIPC.
- 52.2211 prot_pool -> prot_P11172 in the extracellular. draw_prot_P11172, encoded by UMPS.
- 39.2331 prot_pool -> prot_P11177 in the extracellular. draw_prot_P11177, encoded by PDHB.
- 53.4865 prot_pool -> prot_P11182 in the extracellular. draw_prot_P11182, encoded by DBT.
- 96.6949 prot_pool -> prot_P11216 in the extracellular. draw_prot_P11216, encoded by PYGB.
- 97.0911 prot_pool -> prot_P11217 in the extracellular. draw_prot_P11217, encoded by PYGM.
- 33.542 prot_pool -> prot_P11245 in the extracellular. draw_prot_P11245, encoded by NAT2.
- 142.818 prot_pool -> prot_P11274 in the extracellular. draw_prot_P11274, encoded by BCR.
- 45.4122 prot_pool -> prot_P11309 in the extracellular. draw_prot_P11309, encoded by PIM1.
- 46.5878 prot_pool -> prot_P11310 in the extracellular. draw_prot_P11310, encoded by ACADM.
- 91.8671 prot_pool -> prot_P11362 in the extracellular. draw_prot_P11362, encoded by FGFR1.
- 59.2561 prot_pool -> prot_P11413 in the extracellular. draw_prot_P11413, encoded by G6PD.
- 129.632 prot_pool -> prot_P11498 in the extracellular. draw_prot_P11498, encoded by PC.
- 56.5008 prot_pool -> prot_P11509 in the extracellular. draw_prot_P11509, encoded by CYP2A6.
- 57.8825 prot_pool -> prot_P11511 in the extracellular. draw_prot_P11511, encoded by CYP19A1.
- 101.558 prot_pool -> prot_P11586 in the extracellular. draw_prot_P11586, encoded by MTHFD1.
- 81.0402 prot_pool -> prot_P11678 in the extracellular. draw_prot_P11678, encoded by EPX.
- 55.6273 prot_pool -> prot_P11712 in the extracellular. draw_prot_P11712, encoded by CYP2C9.
- 39.7237 prot_pool -> prot_P11766 in the extracellular. draw_prot_P11766, encoded by ADH5.
- 48.0348 prot_pool -> prot_P11801 in the extracellular. draw_prot_P11801, encoded by PSKH1.
- 33.7296 prot_pool -> prot_P11802 in the extracellular. draw_prot_P11802, encoded by CDK4.
- 34.7689 prot_pool -> prot_P11908 in the extracellular. draw_prot_P11908, encoded by PRPS2.
- 51.1477 prot_pool -> prot_P11926 in the extracellular. draw_prot_P11926, encoded by ODC1.
- 12.1547 prot_pool -> prot_P12074 in the extracellular. draw_prot_P12074, encoded by COX6A1.
- 57.4099 prot_pool -> prot_P12081 in the extracellular. draw_prot_P12081, encoded by HARS1.
- 15.207 prot_pool -> prot_P12104 in the extracellular. draw_prot_P12104, encoded by FABP2.
- 55.8045 prot_pool -> prot_P12268 in the extracellular. draw_prot_P12268, encoded by IMPDH2.
- 36.4738 prot_pool -> prot_P12271 in the extracellular. draw_prot_P12271, encoded by RLBP1.
- 42.6439 prot_pool -> prot_P12277 in the extracellular. draw_prot_P12277, encoded by CKB.
- 36.3749 prot_pool -> prot_P12429 in the extracellular. draw_prot_P12429, encoded by ANXA3.
- 47.0364 prot_pool -> prot_P12532 in the extracellular. draw_prot_P12532, encoded by CKMT1A.
- 50.4706 prot_pool -> prot_P12694 in the extracellular. draw_prot_P12694, encoded by BCKDHA.
- 149.714 prot_pool -> prot_P12821 in the extracellular. draw_prot_P12821, encoded by ACE.
- 59.8341 prot_pool -> prot_P12931 in the extracellular. draw_prot_P12931, encoded by SRC.
- 54.5477 prot_pool -> prot_P12955 in the extracellular. draw_prot_P12955, encoded by PEPD.
- 19.5765 prot_pool -> prot_P13073 in the extracellular. draw_prot_P13073, encoded by COX4I1.
- 70.5804 prot_pool -> prot_P13196 in the extracellular. draw_prot_P13196, encoded by ALAS1.
- 111.247 prot_pool -> prot_P13497 in the extracellular. draw_prot_P13497, encoded by BMP1.
- 58.9907 prot_pool -> prot_P13584 in the extracellular. draw_prot_P13584, encoded by CYP4B1.
- 111.747 prot_pool -> prot_P13637 in the extracellular. draw_prot_P13637, encoded by ATP1A3.
- 95.3373 prot_pool -> prot_P13639 in the extracellular. draw_prot_P13639, encoded by EEF2.
- 72.9316 prot_pool -> prot_P13667 in the extracellular. draw_prot_P13667, encoded by PDIA4.
- 61.0486 prot_pool -> prot_P13674 in the extracellular. draw_prot_P13674, encoded by P4HA1.
- 36.5984 prot_pool -> prot_P13686 in the extracellular. draw_prot_P13686, encoded by ACP5.
- 36.2947 prot_pool -> prot_P13716 in the extracellular. draw_prot_P13716, encoded by ALAD.
- 35.0792 prot_pool -> prot_P13804 in the extracellular. draw_prot_P13804, encoded by ETFA.
- 83.7847 prot_pool -> prot_P13807 in the extracellular. draw_prot_P13807, encoded by GYS1.
- 45.518 prot_pool -> prot_P13861 in the extracellular. draw_prot_P13861, encoded by PRKAR2A.
- 46.9864 prot_pool -> prot_P13929 in the extracellular. draw_prot_P13929, encoded by ENO3.
- 37.8948 prot_pool -> prot_P13995 in the extracellular. draw_prot_P13995, encoded by MTHFD2.
- 42.2511 prot_pool -> prot_P14060 in the extracellular. draw_prot_P14060, encoded by HSD3B1.
- 34.9498 prot_pool -> prot_P14061 in the extracellular. draw_prot_P14061, encoded by HSD17B1.
- 43.3117 prot_pool -> prot_P14091 in the extracellular. draw_prot_P14091, encoded by CTSE.
- 12.4762 prot_pool -> prot_P14174 in the extracellular. draw_prot_P14174, encoded by MIF.
- 59.4248 prot_pool -> prot_P14314 in the extracellular. draw_prot_P14314, encoded by PRKCSH.
- 48.275 prot_pool -> prot_P14324 in the extracellular. draw_prot_P14324, encoded by FDPS.
- 209.451 prot_pool -> prot_P14410 in the extracellular. draw_prot_P14410, encoded by SI.
- 33.3666 prot_pool -> prot_P14415 in the extracellular. draw_prot_P14415, encoded by ATP1B2.
- 36.5727 prot_pool -> prot_P14550 in the extracellular. draw_prot_P14550, encoded by AKR1A1.
- 16.0825 prot_pool -> prot_P14555 in the extracellular. draw_prot_P14555, encoded by PLA2G2A.
- 143.719 prot_pool -> prot_P14616 in the extracellular. draw_prot_P14616, encoded by INSRR.
- 57.9364 prot_pool -> prot_P14618 in the extracellular. draw_prot_P14618, encoded by PKM.
- 11.1394 prot_pool -> prot_P14621 in the extracellular. draw_prot_P14621, encoded by ACYP2.
- 60.3928 prot_pool -> prot_P14679 in the extracellular. draw_prot_P14679, encoded by TYR.
- 10.1923 prot_pool -> prot_P14854 in the extracellular. draw_prot_P14854, encoded by COX6B1.
- 57.1357 prot_pool -> prot_P14868 in the extracellular. draw_prot_P14868, encoded by DARS1.
- 45.3259 prot_pool -> prot_P14902 in the extracellular. draw_prot_P14902, encoded by IDO1.
- 39.4736 prot_pool -> prot_P14920 in the extracellular. draw_prot_P14920, encoded by DAO.
- 13.5303 prot_pool -> prot_P14927 in the extracellular. draw_prot_P14927, encoded by UQCRB.
- 84.4363 prot_pool -> prot_P15056 in the extracellular. draw_prot_P15056, encoded by BRAF.
- 47.1397 prot_pool -> prot_P15085 in the extracellular. draw_prot_P15085, encoded by CPA1.
- 48.6693 prot_pool -> prot_P15088 in the extracellular. draw_prot_P15088, encoded by CPA3.
- 14.7187 prot_pool -> prot_P15090 in the extracellular. draw_prot_P15090, encoded by FABP4.
- 42.064 prot_pool -> prot_P15104 in the extracellular. draw_prot_P15104, encoded by GLUL.
- 35.853 prot_pool -> prot_P15121 in the extracellular. draw_prot_P15121, encoded by AKR1B1.
- 109.538 prot_pool -> prot_P15144 in the extracellular. draw_prot_P15144, encoded by ANPEP.
- 28.7659 prot_pool -> prot_P15259 in the extracellular. draw_prot_P15259, encoded by PGAM2.
- 53.5879 prot_pool -> prot_P15289 in the extracellular. draw_prot_P15289, encoded by ARSA.
- 43.92 prot_pool -> prot_P15291 in the extracellular. draw_prot_P15291, encoded by B4GALT1.
- 44.5657 prot_pool -> prot_P15309 in the extracellular. draw_prot_P15309, encoded by ACP3.
- 56.8326 prot_pool -> prot_P15313 in the extracellular. draw_prot_P15313, encoded by ATP6V1B1.
- 28.977 prot_pool -> prot_P15428 in the extracellular. draw_prot_P15428, encoded by HPGD.
- 17.1485 prot_pool -> prot_P15531 in the extracellular. draw_prot_P15531, encoded by NME1.
- 57.5726 prot_pool -> prot_P15538 in the extracellular. draw_prot_P15538, encoded by CYP11B1.
- 30.8673 prot_pool -> prot_P15559 in the extracellular. draw_prot_P15559, encoded by NQO1.
- 62.0815 prot_pool -> prot_P15586 in the extracellular. draw_prot_P15586, encoded by GNS.
- 46.4419 prot_pool -> prot_P15735 in the extracellular. draw_prot_P15735, encoded by PHKG2.
- 59.6868 prot_pool -> prot_P15848 in the extracellular. draw_prot_P15848, encoded by ARSB.
- 46.6041 prot_pool -> prot_P15907 in the extracellular. draw_prot_P15907, encoded by ST6GAL1.
- 119.096 prot_pool -> prot_P15918 in the extracellular. draw_prot_P15918, encoded by RAG1.
- 7.24541 prot_pool -> prot_P15954 in the extracellular. draw_prot_P15954, encoded by COX7C.
- 74.8038 prot_pool -> prot_P16050 in the extracellular. draw_prot_P16050, encoded by ALOX15.
- 118.918 prot_pool -> prot_P16066 in the extracellular. draw_prot_P16066, encoded by NPR1.
- 25.9182 prot_pool -> prot_P16083 in the extracellular. draw_prot_P16083, encoded by NQO2.
- 54.6807 prot_pool -> prot_P16118 in the extracellular. draw_prot_P16118, encoded by PFKFB1.
- 30.3746 prot_pool -> prot_P16152 in the extracellular. draw_prot_P16152, encoded by CBR1.
- 44.2969 prot_pool -> prot_P16219 in the extracellular. draw_prot_P16219, encoded by ACADS.
- 51.1562 prot_pool -> prot_P16233 in the extracellular. draw_prot_P16233, encoded by PNLIP.
- 122.668 prot_pool -> prot_P16234 in the extracellular. draw_prot_P16234, encoded by PDGFRA.
- 76.0742 prot_pool -> prot_P16278 in the extracellular. draw_prot_P16278, encoded by GLB1.
- 59.0237 prot_pool -> prot_P16298 in the extracellular. draw_prot_P16298, encoded by PPP3CB.
- 76.6889 prot_pool -> prot_P16435 in the extracellular. draw_prot_P16435, encoded by POR.
- 45.6736 prot_pool -> prot_P16444 in the extracellular. draw_prot_P16444, encoded by DPEP1.
- 21.6458 prot_pool -> prot_P16455 in the extracellular. draw_prot_P16455, encoded by MGMT.
- 99.5462 prot_pool -> prot_P16499 in the extracellular. draw_prot_P16499, encoded by PDE6A.
- 94.6369 prot_pool -> prot_P16591 in the extracellular. draw_prot_P16591, encoded by FER.
- 114.756 prot_pool -> prot_P16615 in the extracellular. draw_prot_P16615, encoded by ATP2A2.
- 60.694 prot_pool -> prot_P16662 in the extracellular. draw_prot_P16662, encoded by UGT2B7.
- 53.0527 prot_pool -> prot_P16671 in the extracellular. draw_prot_P16671, encoded by CD36.
- 147.868 prot_pool -> prot_P16885 in the extracellular. draw_prot_P16885, encoded by ENSG00000197943.
- 46.374 prot_pool -> prot_P16930 in the extracellular. draw_prot_P16930, encoded by FAH.
- 46.5644 prot_pool -> prot_P17050 in the extracellular. draw_prot_P17050, encoded by NAGA.
- 46.247 prot_pool -> prot_P17174 in the extracellular. draw_prot_P17174, encoded by GOT1.
- 76.7491 prot_pool -> prot_P17252 in the extracellular. draw_prot_P17252, encoded by PRKCA.
- 69.7517 prot_pool -> prot_P17405 in the extracellular. draw_prot_P17405, encoded by SMPD1.
- 37.0664 prot_pool -> prot_P17516 in the extracellular. draw_prot_P17516, encoded by AKR1C4.
- 47.5041 prot_pool -> prot_P17540 in the extracellular. draw_prot_P17540, encoded by CKMT2.
- 16.4019 prot_pool -> prot_P17568 in the extracellular. draw_prot_P17568, encoded by NDUFB7.
- 40.5891 prot_pool -> prot_P17612 in the extracellular. draw_prot_P17612, encoded by PRKACA.
- 60.7238 prot_pool -> prot_P17643 in the extracellular. draw_prot_P17643, encoded by TYRP1.
- 48.4728 prot_pool -> prot_P17706 in the extracellular. draw_prot_P17706, encoded by PTPN2.
- 38.3392 prot_pool -> prot_P17707 in the extracellular. draw_prot_P17707, encoded by AMD1.
- 50.3991 prot_pool -> prot_P17735 in the extracellular. draw_prot_P17735, encoded by TAT.
- 50.9846 prot_pool -> prot_P17752 in the extracellular. draw_prot_P17752, encoded by TPH1.
- 66.6897 prot_pool -> prot_P17812 in the extracellular. draw_prot_P17812, encoded by CTPS1.
- 85.0176 prot_pool -> prot_P17858 in the extracellular. draw_prot_P17858, encoded by PFKL.
- 20.8383 prot_pool -> prot_P17900 in the extracellular. draw_prot_P17900, encoded by GM2A.
- 150.767 prot_pool -> prot_P17948 in the extracellular. draw_prot_P17948, encoded by FLT1.
- 49.9664 prot_pool -> prot_P18031 in the extracellular. draw_prot_P18031, encoded by PTPN1.
- 75.6936 prot_pool -> prot_P18054 in the extracellular. draw_prot_P18054, encoded by ALOX12.
- 21.9538 prot_pool -> prot_P18283 in the extracellular. draw_prot_P18283, encoded by GPX2.
- 29.4583 prot_pool -> prot_P18405 in the extracellular. draw_prot_P18405, encoded by SRD5A1.
- 90.5989 prot_pool -> prot_P18433 in the extracellular. draw_prot_P18433, encoded by PTPRA.
- 33.8983 prot_pool -> prot_P18440 in the extracellular. draw_prot_P18440, encoded by NAT1.
- 9.64302 prot_pool -> prot_P18545 in the extracellular. draw_prot_P18545, encoded by PDE6G.
- 28.8037 prot_pool -> prot_P18669 in the extracellular. draw_prot_P18669, encoded by PGAM1.
- 32.4613 prot_pool -> prot_P18827 in the extracellular. draw_prot_P18827, encoded by SDC1.
- 12.5873 prot_pool -> prot_P18859 in the extracellular. draw_prot_P18859, encoded by ATP5PF.
- 108.331 prot_pool -> prot_P19021 in the extracellular. draw_prot_P19021, encoded by PAM.
- 57.5598 prot_pool -> prot_P19099 in the extracellular. draw_prot_P19099, encoded by CYP11B2.
- 74.1401 prot_pool -> prot_P19113 in the extracellular. draw_prot_P19113, encoded by HDC.
- 148.531 prot_pool -> prot_P19174 in the extracellular. draw_prot_P19174, encoded by PLCG1.
- 60.7501 prot_pool -> prot_P19224 in the extracellular. draw_prot_P19224, encoded by UGT1A6.
- 102.485 prot_pool -> prot_P19367 in the extracellular. draw_prot_P19367, encoded by HK1.
- 31.4409 prot_pool -> prot_P19387 in the extracellular. draw_prot_P19387, encoded by POLR2C.
- 24.551 prot_pool -> prot_P19388 in the extracellular. draw_prot_P19388, encoded by POLR2E.
- 27.3913 prot_pool -> prot_P19404 in the extracellular. draw_prot_P19404, encoded by NDUFV2.
- 61.4097 prot_pool -> prot_P19440 in the extracellular. draw_prot_P19440, encoded by GGT1.
- 62.0935 prot_pool -> prot_P19525 in the extracellular. draw_prot_P19525, encoded by EIF2AK2.
- 41.2512 prot_pool -> prot_P19526 in the extracellular. draw_prot_P19526, encoded by FUT1.
- 33.8244 prot_pool -> prot_P19623 in the extracellular. draw_prot_P19623, encoded by SRM.
- 41.2128 prot_pool -> prot_P19784 in the extracellular. draw_prot_P19784, encoded by CSNK2A2.
- 50.811 prot_pool -> prot_P19793 in the extracellular. draw_prot_P19793, encoded by RXRA.
- 85.3768 prot_pool -> prot_P19801 in the extracellular. draw_prot_P19801, encoded by AOC1.
- 57.7091 prot_pool -> prot_P19961 in the extracellular. draw_prot_P19961, encoded by AMY2B.
- 49.9554 prot_pool -> prot_P19971 in the extracellular. draw_prot_P19971, encoded by TYMP.
- 138.754 prot_pool -> prot_P20020 in the extracellular. draw_prot_P20020, encoded by ATP2B1.
- 34.6251 prot_pool -> prot_P20132 in the extracellular. draw_prot_P20132, encoded by SDS.
- 28.6707 prot_pool -> prot_P20151 in the extracellular. draw_prot_P20151, encoded by KLK2.
- 30.5149 prot_pool -> prot_P20231 in the extracellular. draw_prot_P20231, encoded by TPSB2.
- 66.8048 prot_pool -> prot_P20393 in the extracellular. draw_prot_P20393, encoded by NR1D1.
- 117.021 prot_pool -> prot_P20594 in the extracellular. draw_prot_P20594, encoded by NPR2.
- 114.118 prot_pool -> prot_P20648 in the extracellular. draw_prot_P20648, encoded by ATP4A.
- 16.762 prot_pool -> prot_P20674 in the extracellular. draw_prot_P20674, encoded by COX5A.
- 53.9259 prot_pool -> prot_P20711 in the extracellular. draw_prot_P20711, encoded by DDC.
- 70.5802 prot_pool -> prot_P20794 in the extracellular. draw_prot_P20794, encoded by MAK.
- 94.2526 prot_pool -> prot_P20807 in the extracellular. draw_prot_P20807, encoded by CAPN3.
- 56.2778 prot_pool -> prot_P20813 in the extracellular. draw_prot_P20813, encoded by CYP2B6.
- 57.108 prot_pool -> prot_P20815 in the extracellular. draw_prot_P20815, encoded by CYP3A5.
- 55.4053 prot_pool -> prot_P20839 in the extracellular. draw_prot_P20839, encoded by IMPDH1.
- 56.4246 prot_pool -> prot_P20853 in the extracellular. draw_prot_P20853, encoded by CYP2A7.
- 37.208 prot_pool -> prot_P20933 in the extracellular. draw_prot_P20933, encoded by AGA.
- 34.8391 prot_pool -> prot_P21108 in the extracellular. draw_prot_P21108, encoded by PRPS1L1.
- 92.706 prot_pool -> prot_P21127 in the extracellular. draw_prot_P21127, encoded by CDK11B.
- 42.1169 prot_pool -> prot_P21217 in the extracellular. draw_prot_P21217, encoded by FUT3.
- 26.5593 prot_pool -> prot_P21266 in the extracellular. draw_prot_P21266, encoded by GSTM3.
- 56.5003 prot_pool -> prot_P21281 in the extracellular. draw_prot_P21281, encoded by ATP6V1B2.
- 43.9411 prot_pool -> prot_P21283 in the extracellular. draw_prot_P21283, encoded by ATP6V1C1.
- 59.6809 prot_pool -> prot_P21397 in the extracellular. draw_prot_P21397, encoded by MAOA.
- 98.3979 prot_pool -> prot_P21399 in the extracellular. draw_prot_P21399, encoded by ACO1.
- 141.522 prot_pool -> prot_P21439 in the extracellular. draw_prot_P21439, encoded by ABCB4.
- 43.0097 prot_pool -> prot_P21549 in the extracellular. draw_prot_P21549, encoded by AGXT.
- 63.3671 prot_pool -> prot_P21589 in the extracellular. draw_prot_P21589, encoded by NT5E.
- 20.0238 prot_pool -> prot_P21673 in the extracellular. draw_prot_P21673, encoded by SAT1.
- 212.675 prot_pool -> prot_P21675 in the extracellular. draw_prot_P21675, encoded by TAF1.
- 37.5672 prot_pool -> prot_P21695 in the extracellular. draw_prot_P21695, encoded by GPD1.
- 108.127 prot_pool -> prot_P21709 in the extracellular. draw_prot_P21709, encoded by EPHA1.
- 92.0242 prot_pool -> prot_P21802 in the extracellular. draw_prot_P21802, encoded by FGFR2.
- 148.097 prot_pool -> prot_P21860 in the extracellular. draw_prot_P21860, encoded by ERBB3.
- 31.6295 prot_pool -> prot_P21912 in the extracellular. draw_prot_P21912, encoded by SDHB.